SRR9275163.asm1 (Gibbons-Lab/2021_microbiome_course_data): Transport, ABC system
Organism: an organism or community that the file does not name
6 reactions and 9 genes.
The model file names no subsystems; reactions are grouped by the subsystem or pathway that their identifiers have in BiGG, VMH, KEGG or MetaCyc, so a group may be only a fragment of its pathway.

- 4-Aminobutanoate [periplasm] + ATP [cytosol] + H2O [cytosol] -> 4-Aminobutanoate [cytosol] + ADP [cytosol] + H+ [cytosol] + Phosphate [cytosol]. GABA transport via ABC system  periplasm, encoded by k141_17_13.
- L-alanine-L-glutamate [periplasm] + ATP [cytosol] + H2O [cytosol] -> L-alanine-L-glutamate [cytosol] + ADP [cytosol] + H+ [cytosol] + Phosphate [cytosol]. L Alaninylglutamate  LalaLglu  transport via ABC system  periplasm, encoded by (k141_32_49 and k141_32_90 and k141_58_14) or (k141_32_49 and k141_32_90 and k141_58_10 and k141_58_14).
- ATP [cytosol] + Beta Alaninamide [periplasm] + H2O [cytosol] -> ADP [cytosol] + Beta Alaninamide [cytosol] + H+ [cytosol] + Phosphate [cytosol]. Beta alanyl L alanine transport via ABC system  periplasm, encoded by (k141_32_49 and k141_32_90 and k141_58_14) or (k141_32_49 and k141_32_90 and k141_58_10 and k141_58_14).
- ATP [cytosol] + H2O [cytosol] + Phenylacetaldehyde [periplasm] -> ADP [cytosol] + H+ [cytosol] + Phenylacetaldehyde [cytosol] + Phosphate [cytosol]. Phenylacetaldehyde transport via ABC system  periplasm, encoded by k141_52_19.
- ATP [cytosol] + H2O [cytosol] + Phenethylamine [periplasm] -> ADP [cytosol] + H+ [cytosol] + Phenethylamine [cytosol] + Phosphate [cytosol]. Phenyl ethylamine transport via ABC system  periplasm, encoded by k141_52_19.
- ATP [cytosol] + H2O [cytosol] + Urea [periplasm] -> ADP [cytosol] + H+ [cytosol] + Phosphate [cytosol] + Urea [cytosol]. Urea transport via ABC system (periplasm), encoded by k141_57_231 and k141_57_232 and k141_57_234.